A KEGG organism pathway
Organism: Pasteurella multocida subsp. multocida 3480 (Prokaryotes > Bacteria > other Gammaproteobacteria > Pasteurella)
Projected from a reference pathway through KEGG orthologs, so not all of it need apply to this organism.

[Genes]
* NT08PM_0935: endonuclease III [K10773; EC 3.2.2.-, 4.2.99.18]
* NT08PM_1276: uracil-DNA glycosylase [K03648; EC 3.2.2.27]
* NT08PM_2142: A/G-specific adenine glycosylase [K03575; EC 3.2.2.31]
* NT08PM_0017: formamidopyrimidine-DNA glycosylase, putative [K10563; EC 3.2.2.23, 4.2.99.18]
* NT08PM_1937: DNA-3-methyladenine glycosylase [K01246; EC 3.2.2.20]
* NT08PM_0578: exodeoxyribonuclease III [K01142; EC 3.1.11.2]
* NT08PM_0156: DNA polymerase I [K02335; EC 2.7.7.7]
* NT08PM_1140: single-stranded-DNA-specific exonuclease RecJ [K07462; EC 3.1.-.-]
* NT08PM_2053: DNA ligase, NAD-dependent [K01972; EC 6.5.1.2]

The pathway described above: Base excision repair - Pasteurella multocida subsp. multocida 3480
KEGG pathway pul03410
Class: Genetic Information Processing > Replication and repair
